Cardiolipin Biosynthesis CL(18:1(9Z)/18:3(9Z,12Z,15Z)/20:4(5Z,8Z,11Z,14Z)/20:4(8Z,11Z,14Z,17Z)) (SMP0099484, PW100507)

Organism: Drosophila melanogaster
Category: Metabolic

Reactions and transport
1. NADH + Dihydroxyacetone phosphate + Hydrogen Ion => NAD + Glycerol 3-phosphate; enzyme: Glycerol-3-phosphate dehydrogenase [NAD(+)], cytoplasmic (Gpdh)
2. Oleoyl-CoA + Glycerol 3-phosphate => Coenzyme A + LPA(18:1(9Z)/0:0); enzyme: BcDNA.GH07066 (mino)
3. LPA(18:1(9Z)/0:0) + alpha-Linolenoyl-CoA => Coenzyme A + PA(18:1(9Z)/18:3(9Z,12Z,15Z)); enzyme: 1-acyl-sn-glycerol-3-phosphate acyltransferase (Agpat1)
4. Transport: PA(18:1(9Z)/18:3(9Z,12Z,15Z)) [Mitochondrial Outer Membrane] => PA(18:1(9Z)/18:3(9Z,12Z,15Z)) [Mitochondrial Inner Membrane]
5. Cytidine triphosphate + PA(18:1(9Z)/18:3(9Z,12Z,15Z)) => CDP-DG(18:1(9Z)/18:3(9Z,12Z,15Z)) + Pyrophosphate; enzyme: Phosphatidate cytidylyltransferase (CdsA-RA); EC 2.7.7.41
6. CDP-DG(18:1(9Z)/18:3(9Z,12Z,15Z)) + Glycerol 3-phosphate => Cytidine monophosphate + PGP(18:1(9Z)/18:3(9Z,12Z,15Z)); enzyme: CDP-diacylglycerol--glycerol-3-phosphate 3-phosphatidyltransferase (PL D); EC 2.7.8.5
7. Water + PGP(18:1(9Z)/18:3(9Z,12Z,15Z)) => PG(18:1(9Z)/18:3(9Z,12Z,15Z)) + Phosphate; enzyme: Phosphatidylglycerophosphatase and protein-tyrosine phosphatase 1 (PTPMT1)
8. PG(18:1(9Z)/18:3(9Z,12Z,15Z)) + CDP-DG(20:4(5Z,8Z,11Z,14Z)/20:4(8Z,11Z,14Z,17Z)) => CL(18:1(9Z)/18:3(9Z,12Z,15Z)/20:4(5Z,8Z,11Z,14Z)/20:4(8Z,11Z,14Z,17Z)) + Cytidine monophosphate; enzyme: Probable cardiolipin synthase (CMP-forming) (CLS)

Linked pathways
Glycolysis via Dihydroxyacetone phosphate

Proteins
Phosphatidate cytidylyltransferase (CdsA-RA, B6IDT4); BcDNA.GH07066 (mino, Q9Y137); 1-acyl-sn-glycerol-3-phosphate acyltransferase (Agpat1, Q9VYJ4); Glycerol-3-phosphate dehydrogenase [NAD(+)], cytoplasmic (Gpdh, Q9VML0); CDP-diacylglycerol--glycerol-3-phosphate 3-phosphatidyltransferase (PL D, Q9VE36); Phosphatidylglycerophosphatase and protein-tyrosine phosphatase 1 (PTPMT1, Q9VCI6); Probable cardiolipin synthase (CMP-forming) (CLS, Q9VBN4)

Metabolites
CDP-DG(18:1(9Z)/18:3(9Z,12Z,15Z)); CDP-DG(20:4(5Z,8Z,11Z,14Z)/20:4(8Z,11Z,14Z,17Z)); CL(18:1(9Z)/18:3(9Z,12Z,15Z)/20:4(5Z,8Z,11Z,14Z)/20:4(8Z,11Z,14Z,17Z)); Coenzyme A; Cytidine monophosphate; Cytidine triphosphate; Dihydroxyacetone phosphate; Glycerol 3-phosphate; Hydrogen Ion; LPA(18:1(9Z)/0:0); NAD; NADH; Oleoyl-CoA; PA(18:1(9Z)/18:3(9Z,12Z,15Z)); PG(18:1(9Z)/18:3(9Z,12Z,15Z)); PGP(18:1(9Z)/18:3(9Z,12Z,15Z)); Phosphate; Pyrophosphate; Water; alpha-Linolenoyl-CoA

Description
Cardiolipin (CL) is an important component of the inner mitochondrial membrane where it constitutes about 20% of the total lipid composition. It is essential for the optimal function of numerous enzymes that are involved in mitochondrial energy metabolism (Wikipedia). Cardiolipin biosynthesis occurs mainly in the mitochondria, but there also exists an alternative synthesis route for CDP-diacylglycerol that takes place in the endoplasmic reticulum. This second route may supplement this pathway. All membrane-localized enzymes are coloured dark green in the image. First, dihydroxyacetone phosphate (or glycerone phosphate) from glycolysis is used by the cytosolic enzyme glycerol-3-phosphate dehydrogenase [NAD(+)] to synthesize sn-glycerol 3-phosphate. Second, the mitochondrial outer membrane enzyme glycerol-3-phosphate acyltransferase esterifies an acyl-group to the sn-1 position of sn-glycerol 3-phosphate to form 1-acyl-sn-glycerol 3-phosphate (lysophosphatidic acid or LPA). Third, the enzyme 1-acyl-sn-glycerol-3-phosphate acyltransferase converts LPA into phosphatidic acid (PA or 1,2-diacyl-sn-glycerol 3-phosphate) by esterifying an acyl-group to the sn-2 position of the glycerol backbone. PA is then transferred to the inner mitochondrial membrane to continue cardiolipin synthesis. Fourth, magnesium-dependent phosphatidate cytidylyltransferase catalyzes the conversion of PA into CDP-diacylglycerol. Fifth, CDP-diacylglycerol--glycerol-3-phosphate 3-phosphatidyltransferase synthesizes phosphatidylglycerophosphate (PGP). Sixth, phosphatidylglycerophosphatase and protein-tyrosine phosphatase dephosphorylates PGP to form phosphatidylglycerol (PG). Last, cardiolipin synthase catalyzes the synthesis of cardiolipin by transferring a phosphatidyl group from a second CDP-diacylglycerol to PG. It requires a divalent metal cation cofactor.